SRR9275277.asm1 (Gibbons-Lab/2021_microbiome_course_data): Murein Biosynthesis
Organism: an organism or community that the file does not name
11 reactions and 5 genes.
The model file names no subsystems; reactions are grouped by the subsystem or pathway that their identifiers have in BiGG, VMH, KEGG or MetaCyc, so a group may be only a fragment of its pathway.

reaction | equation | compartment | EC | gene rule | PMID
Murein D,D-carboxypeptidase (murein5p3p) (periplasm) | H2O + Two linked disacharide pentapeptide and tripeptide murein units (uncrosslinked, middle of chain) -> D-Alanine + Two linked disacharide tetrapeptide and tripeptide murein units (uncrosslinked, middle of chain) | periplasm | 3.4.16.4 | k141_52_144 | -
Murein polymerizing transglycosylase | 2 Undecaprenyl-diphospho-N-acetylmuramoyl-(N-acetylglucosamine)-L-ala-D-glu-meso-2,6-diaminopimeloyl-D-ala-D-ala [cytosol] -> 2 H+ [cytosol] + Two linked disacharide pentapeptide murein units (uncrosslinked, middle of chain) [periplasm] + 2 Undecaprenyl diphosphate [cytosol] | several | - | k141_39_79 or k141_52_226 or k141_6_30 or (k141_39_79 and k141_52_226) or (k141_52_226 and k141_6_30) | -
Murein crosslinking transpeptidase 1A:(A2pm->D-ala) (periplasm) | Two linked disacharide pentapeptide murein units (uncrosslinked, middle of chain) -> D-Alanine + Two disacharide linked murein units, pentapeptide crosslinked tetrapeptide (A2pm->D-ala) (middle of chain) | periplasm | - | k141_39_79 or k141_51_46 or k141_6_30 or (k141_39_79 and k141_51_46) or (k141_51_46 and k141_6_30) | -
Murein D,D-carboxypeptidase (murein5px4p) (periplasm) | H2O + Two disacharide linked murein units, pentapeptide crosslinked tetrapeptide (A2pm->D-ala) (middle of chain) -> D-Alanine + Two disacharide linked murein units, tetrapeptide corsslinked tetrapeptide (A2pm->D-ala) (middle of chain) | periplasm | 3.4.16.4 | k141_52_144 | -
Murein crosslinking transpeptidase 1B:(A2pm->A2pm) (periplasm) | Two linked disacharide pentapeptide murein units (uncrosslinked, middle of chain) -> D-Alanyl-D-alanine + Two disacharide linked murein units, pentapeptide corsslinked tripeptide (A2pm->A2pm) (middle of chain) | periplasm | - | k141_39_79 or k141_51_46 or k141_6_30 | -
Murein L,D-carboxypeptidase (murein5px3p) (periplasm) | H2O + Two disacharide linked murein units, pentapeptide corsslinked tripeptide (A2pm->A2pm) (middle of chain) -> D-Alanyl-D-alanine + Two disacharide linked murein units, tripeptide crosslinked tripeptide (A2pm->A2pm) (middle of chain) | periplasm | 3.4.17.13 | - | -
Murein D,D-carboxypeptidase (murein5p5p) (periplasm) | H2O + Two linked disacharide pentapeptide murein units (uncrosslinked, middle of chain) -> D-Alanine + Two linked disacharide pentapeptide and tetrapeptide murein units (uncrosslinked, middle of chain) | periplasm | 3.4.16.4 | k141_52_144 | -
Murein D,D-carboxypeptidase (murein5p4p) (periplasm) | H2O + Two linked disacharide pentapeptide and tetrapeptide murein units (uncrosslinked, middle of chain) -> D-Alanine + Two linked disacharide tetrapeptide murein units (uncrosslinked, middle of chain) | periplasm | 3.4.16.4 | k141_52_144 | -
Murein polymerizing transglycosylase 2 (three linked units) | Two linked disacharide pentapeptide murein units (uncrosslinked, middle of chain) [periplasm] + Undecaprenyl-diphospho-N-acetylmuramoyl-(N-acetylglucosamine)-L-ala-D-glu-meso-2,6-diaminopimeloyl-D-ala-D-ala [cytosol] -> H+ [cytosol] + Three linked disacharide pentapeptide murein units (uncrosslinked, middle of chain) [periplasm] + Undecaprenyl diphosphate [cytosol] | several | - | k141_39_79 or k141_52_226 or k141_6_30 or (k141_39_79 and k141_52_226) or (k141_52_226 and k141_6_30) | -
Murein crosslinking transpeptidase 1A:(A2pm->D-ala) (periplasm) | Three linked disacharide pentapeptide murein units (uncrosslinked, middle of chain) -> 2 D-Alanine + Three disacharide linked murein units (pentapeptide crosslinked tetrapeptide (A2pm->D-ala) tetrapeptide corsslinked tetrapeptide (A2pm->D-ala)) (middle of chain) | periplasm | - | k141_39_79 or k141_51_46 or k141_6_30 or (k141_39_79 and k141_51_46) or (k141_51_46 and k141_6_30) | -
Murein D,D-carboxypeptidase (murein5px4px4p) (periplasm) | H2O + Three disacharide linked murein units (pentapeptide crosslinked tetrapeptide (A2pm->D-ala) tetrapeptide corsslinked tetrapeptide (A2pm->D-ala)) (middle of chain) -> D-Alanine + Three disacharide linked murein units (tetrapeptide crosslinked tetrapeptide (A2pm->D-ala) & tetrapeptide corsslinked tetrapeptide (A2pm->D-ala)) (middle of chain) | periplasm | 3.4.16.4 | k141_52_144 | -